Skeletal Muscle ['T1(81384)'] (ACabbia/tissueModels-distance): Keratan sulfate biosynthesis
Organism: an organism or community that the file does not name
59 reactions and 21 genes.
The model file names no subsystems; reactions are grouped by the subsystem or pathway that their identifiers have in BiGG, VMH, KEGG or MetaCyc, so a group may be only a fragment of its pathway.

reaction | equation | compartment | EC | gene rule | PMID
G14T18g: beta-N-acetylglucosaminylglycopeptide beta-1,4-galactosyltransferase, Golgi | Core 4 + 2 UDP-D-galactose(2-) -> 2 H+ + keratan sulfate II (core 4-linked) biosynthesis, precursor 1 + 2 UDP(3-) | Golgi apparatus | - | HGNC:924 or HGNC:925 or HGNC:926 or HGNC:928 | -
S23T4g: beta-galactoside alpha-2,3-sialyltransferase | CMP-N-acetyl-beta-neuraminate(2-) + keratan sulfate II (core 4-linked) biosynthesis, precursor 1 -> CMP(2-) + H+ + keratan sulfate II (core 4-linked) boisynthesis, precursor 2 | Golgi apparatus | - | HGNC:10862 or HGNC:10863 or HGNC:10864 | -
AG13T16g: N-acetyllactosaminide beta-1,3-N-acetylglucosaminyltransferase, Golgi apparatus | keratan sulfate II (core 4-linked) boisynthesis, precursor 2 + UDP-N-acetyl-alpha-D-glucosamine(2-) -> H+ + keratan sulfate II (core 4-linked) biosynthesis, precursor 3 + UDP(3-) | Golgi apparatus | - | HGNC:15683 or HGNC:15629 or HGNC:15685 or HGNC:21727 or HGNC:24139 or HGNC:18811 or HGNC:24139 or HGNC:15629 or HGNC:13528 | -
G14T19g: beta-N-acetylglucosaminylglycopeptide beta-1,4-galactosyltransferase, Golgi | keratan sulfate II (core 4-linked) biosynthesis, precursor 3 + UDP-D-galactose(2-) -> H+ + keratan sulfate II (core 4-linked) biosynthesis, precursor 4 + UDP(3-) | Golgi apparatus | - | HGNC:924 or HGNC:925 or HGNC:926 or HGNC:928 | -
AG13T17g: N-acetyllactosaminide beta-1,3-N-acetylglucosaminyltransferase, Golgi apparatus | keratan sulfate II (core 4-linked) biosynthesis, precursor 4 + UDP-N-acetyl-alpha-D-glucosamine(2-) -> H+ + keratan sulfate II (core 4-linked) biosynthesis, precursor 5 + UDP(3-) | Golgi apparatus | - | HGNC:15629 or HGNC:15685 or HGNC:15629 or HGNC:24139 or HGNC:18811 or HGNC:24139 or HGNC:21727 or HGNC:15683 or HGNC:13528 | -
S6T16g: galactose/N-acetylglucosamine 6-O-sulfotransferase, Golgi apparatus | keratan sulfate II (core 4-linked) biosynthesis, precursor 5 + 3'-phosphonato-5'-adenylyl sulfate(4-) -> H+ + keratan sulfate II (core 4-linked) biosynthesis, precursor 6 + adenosine 3',5'-bismonophosphate(4-) | Golgi apparatus | - | HGNC:1970 or HGNC:1972 or HGNC:1973 or HGNC:6938 | -
G14T20g: beta-N-acetylglucosaminylglycopeptide beta-1,4-galactosyltransferase, Golgi | keratan sulfate II (core 4-linked) biosynthesis, precursor 6 + UDP-D-galactose(2-) -> H+ + keratan sulfate II (core 4-linked) biosynthesis, precursor 7 + UDP(3-) | Golgi apparatus | - | HGNC:924 or HGNC:925 or HGNC:926 or HGNC:928 | -
AG13T18g: N-acetyllactosaminide beta-1,3-N-acetylglucosaminyltransferase, Golgi apparatus | keratan sulfate II (core 4-linked) biosynthesis, precursor 7 + UDP-N-acetyl-alpha-D-glucosamine(2-) -> H+ + keratan sulfate II (core 4-linked) biosynthesis, precursor 8 + UDP(3-) | Golgi apparatus | - | HGNC:15629 or HGNC:15685 or HGNC:15629 or HGNC:24139 or HGNC:18811 or HGNC:24139 or HGNC:21727 or HGNC:15683 or HGNC:13528 | -
S6T17g: galactose/N-acetylglucosamine 6-O-sulfotransferase, Golgi apparatus | keratan sulfate II (core 4-linked) biosynthesis, precursor 8 + 3'-phosphonato-5'-adenylyl sulfate(4-) -> H+ + keratan sulfate II (core 4-linked) biosynthesis, precursor 9 + adenosine 3',5'-bismonophosphate(4-) | Golgi apparatus | - | HGNC:1970 or HGNC:1972 or HGNC:1973 or HGNC:6938 | -
G14T21g: beta-N-acetylglucosaminylglycopeptide beta-1,4-galactosyltransferase, Golgi | keratan sulfate II (core 4-linked) biosynthesis, precursor 9 + UDP-D-galactose(2-) -> H+ + keratan sulfate II (core 4-linked) biosynthesis, precursor 10 + UDP(3-) | Golgi apparatus | - | HGNC:924 or HGNC:925 or HGNC:926 or HGNC:928 | -
S6T18g: galactose/N-acetylglucosamine 6-O-sulfotransferase, Golgi apparatus | keratan sulfate II (core 4-linked) biosynthesis, precursor 10 + 3'-phosphonato-5'-adenylyl sulfate(4-) -> H+ + keratan sulfate II (core 4-linked) + adenosine 3',5'-bismonophosphate(4-) | Golgi apparatus | - | HGNC:1969 or HGNC:1971 | -
S23T2g: beta-galactoside alpha-2,3-sialyltransferase (core 2) | CMP-N-acetyl-beta-neuraminate(2-) + Core 2 -> CMP(2-) + H+ + keratan sulfate II (core 2-linked) biosynthesis, precursor 1 | Golgi apparatus | - | HGNC:10862 or HGNC:10863 or HGNC:10864 | -
G14T2g: beta-N-acetylglucosaminylglycopeptide beta-1,4-galactosyltransferase, Golgi | keratan sulfate II (core 2-linked) biosynthesis, precursor 1 + UDP-D-galactose(2-) -> H+ + keratan sulfate II (core 2-linked) biosynthesis, precursor 2 + UDP(3-) | Golgi apparatus | - | HGNC:924 or HGNC:925 or HGNC:926 or HGNC:928 | -
AG13T1g: N-acetyllactosaminide beta-1,3-N-acetylglucosaminyltransferase, Golgi apparatus | keratan sulfate II (core 2-linked) biosynthesis, precursor 2 + UDP-N-acetyl-alpha-D-glucosamine(2-) -> H+ + keratan sulfate II (core 2-linked) biosynthesis, precursor 3 + UDP(3-) | Golgi apparatus | - | HGNC:15685 or HGNC:15629 or HGNC:18811 or HGNC:24139 or HGNC:24139 or HGNC:21727 or HGNC:13528 or HGNC:15629 or HGNC:15683 | -
G14T3g: beta-N-acetylglucosaminylglycopeptide beta-1,4-galactosyltransferase, Golgi | keratan sulfate II (core 2-linked) biosynthesis, precursor 3 + UDP-D-galactose(2-) -> H+ + keratan sulfate II (core 2-linked) biosynthesis, precursor 4 + UDP(3-) | Golgi apparatus | - | HGNC:924 or HGNC:925 or HGNC:926 or HGNC:928 | -
AG13T2g: N-acetyllactosaminide beta-1,3-N-acetylglucosaminyltransferase, Golgi apparatus | keratan sulfate II (core 2-linked) biosynthesis, precursor 4 + UDP-N-acetyl-alpha-D-glucosamine(2-) -> H+ + keratan sulfate II (core 2-linked) biosynthesis, precursor 5 + UDP(3-) | Golgi apparatus | - | HGNC:15683 or HGNC:24139 or HGNC:15685 or HGNC:21727 or HGNC:24139 or HGNC:18811 or HGNC:13528 or HGNC:15629 or HGNC:15629 | -
S6T1g: galactose/N-acetylglucosamine 6-O-sulfotransferase, Golgi apparatus | keratan sulfate II (core 2-linked) biosynthesis, precursor 5 + 3'-phosphonato-5'-adenylyl sulfate(4-) -> H+ + keratan sulfate II (core 2-linked) biosynthesis, precursor 6 + adenosine 3',5'-bismonophosphate(4-) | Golgi apparatus | - | HGNC:1970 or HGNC:1972 or HGNC:1973 or HGNC:6938 | -
G14T4g: beta-N-acetylglucosaminylglycopeptide beta-1,4-galactosyltransferase, Golgi | keratan sulfate II (core 2-linked) biosynthesis, precursor 6 + UDP-D-galactose(2-) -> H+ + keratan sulfate II (core 2-linked) biosynthesis, precursor 7 + UDP(3-) | Golgi apparatus | - | HGNC:924 or HGNC:925 or HGNC:926 or HGNC:928 | -
AG13T3g: N-acetyllactosaminide beta-1,3-N-acetylglucosaminyltransferase, Golgi apparatus | keratan sulfate II (core 2-linked) biosynthesis, precursor 7 + UDP-N-acetyl-alpha-D-glucosamine(2-) -> H+ + keratan sulfate II (core 2-linked) biosynthesis, precursor 8 + UDP(3-) | Golgi apparatus | - | HGNC:13528 or HGNC:15685 or HGNC:24139 or HGNC:15629 or HGNC:15683 or HGNC:24139 or HGNC:15629 or HGNC:18811 or HGNC:21727 | -
S6T2g: galactose/N-acetylglucosamine 6-O-sulfotransferase, Golgi apparatus | keratan sulfate II (core 2-linked) biosynthesis, precursor 8 + 3'-phosphonato-5'-adenylyl sulfate(4-) -> H+ + keratan sulfate II (core 2-linked) biosynthesis, precursor 9 + adenosine 3',5'-bismonophosphate(4-) | Golgi apparatus | - | HGNC:1970 or HGNC:1972 or HGNC:1973 or HGNC:6938 | -
G14T5g: beta-N-acetylglucosaminylglycopeptide beta-1,4-galactosyltransferase, Golgi | keratan sulfate II (core 2-linked) biosynthesis, precursor 9 + UDP-D-galactose(2-) -> H+ + keratan sulfate II (core 2-linked) biosynthesis, precursor 10 + UDP(3-) | Golgi apparatus | - | HGNC:924 or HGNC:925 or HGNC:926 or HGNC:928 | -
S6T3g: galactose/N-acetylglucosamine 6-O-sulfotransferase, Golgi apparatus | keratan sulfate II (core 2-linked) biosynthesis, precursor 10 + 3'-phosphonato-5'-adenylyl sulfate(4-) -> H+ + keratan sulfate II (core 2-linked) + adenosine 3',5'-bismonophosphate(4-) | Golgi apparatus | - | HGNC:1969 or HGNC:1971 | -
S23T3g: beta-galactoside alpha-2,3-sialyltransferase (complex N-glycan) | CMP-N-acetyl-beta-neuraminate(2-) + {[galactosyl-(1,4)-N-Acetyl-glucosaminyl-(1,2)-mannosyl-(1,3)-],[N-acetyl-glucosaminyl-(1,2)-mannosyl-(1,6)-]mannosyl-(1,4)-N-acetyl-glucosaminyl-(1,4)-[fucosyl-(1,6)]-N-acetyl-glucosaminyl}asparagine -> CMP(2-) + H+ + keratan sulfate I biosynthesis, precursor 1 | Golgi apparatus | - | HGNC:10866 | -
AG13T4g: N-acetyllactosaminide beta-1,3-N-acetylglucosaminyltransferase, Golgi apparatus | keratan sulfate I biosynthesis, precursor 1 + UDP-N-acetyl-alpha-D-glucosamine(2-) -> H+ + keratan sulfate I biosynthesis, precursor 2 + UDP(3-) | Golgi apparatus | - | HGNC:15685 or HGNC:15629 or HGNC:18811 or HGNC:13528 or HGNC:24139 or HGNC:21727 or HGNC:24139 or HGNC:15629 or HGNC:15683 | -
G14T6g: beta-N-acetylglucosaminylglycopeptide beta-1,4-galactosyltransferase, Golgi | keratan sulfate I biosynthesis, precursor 2 + UDP-D-galactose(2-) -> H+ + keratan sulfate I biosynthesis, precursor 3 + UDP(3-) | Golgi apparatus | - | HGNC:924 or HGNC:925 or HGNC:926 or HGNC:928 | -
AG13T5g: N-acetyllactosaminide beta-1,3-N-acetylglucosaminyltransferase, Golgi apparatus | keratan sulfate I biosynthesis, precursor 3 + UDP-N-acetyl-alpha-D-glucosamine(2-) -> H+ + keratan sulfate I biosynthesis, precursor 4 + UDP(3-) | Golgi apparatus | - | HGNC:15683 or HGNC:24139 or HGNC:15685 or HGNC:21727 or HGNC:24139 or HGNC:18811 or HGNC:13528 or HGNC:15629 or HGNC:15629 | -
S6T4g: galactose/N-acetylglucosamine 6-O-sulfotransferase, Golgi apparatus | keratan sulfate I biosynthesis, precursor 4 + 3'-phosphonato-5'-adenylyl sulfate(4-) -> H+ + keratan sulfate I biosynthesis, precursor 5 + adenosine 3',5'-bismonophosphate(4-) | Golgi apparatus | - | HGNC:1970 or HGNC:1972 or HGNC:1973 or HGNC:6938 | -
G14T7g: beta-N-acetylglucosaminylglycopeptide beta-1,4-galactosyltransferase, Golgi | keratan sulfate I biosynthesis, precursor 5 + UDP-D-galactose(2-) -> H+ + keratan sulfate I biosynthesis, precursor 6 + UDP(3-) | Golgi apparatus | - | HGNC:924 or HGNC:925 or HGNC:926 or HGNC:928 | -
AG13T6g: N-acetyllactosaminide beta-1,3-N-acetylglucosaminyltransferase, Golgi apparatus | keratan sulfate I biosynthesis, precursor 6 + UDP-N-acetyl-alpha-D-glucosamine(2-) -> H+ + keratan sulfate I biosynthesis, precursor 7 + UDP(3-) | Golgi apparatus | - | HGNC:15683 or HGNC:24139 or HGNC:15685 or HGNC:21727 or HGNC:24139 or HGNC:18811 or HGNC:13528 or HGNC:15629 or HGNC:15629 | -
S6T5g: galactose/N-acetylglucosamine 6-O-sulfotransferase, Golgi apparatus | keratan sulfate I biosynthesis, precursor 7 + 3'-phosphonato-5'-adenylyl sulfate(4-) -> H+ + keratan sulfate I biosynthesis, precursor 8 + adenosine 3',5'-bismonophosphate(4-) | Golgi apparatus | - | HGNC:1970 or HGNC:1972 or HGNC:1973 or HGNC:6938 | -
G14T8g: beta-N-acetylglucosaminylglycopeptide beta-1,4-galactosyltransferase, Golgi | keratan sulfate I biosynthesis, precursor 8 + UDP-D-galactose(2-) -> H+ + keratan sulfate I biosynthesis, precursor 9 + UDP(3-) | Golgi apparatus | - | HGNC:924 or HGNC:925 or HGNC:926 or HGNC:928 | -
AG13T7g: N-acetyllactosaminide beta-1,3-N-acetylglucosaminyltransferase, Golgi apparatus | keratan sulfate I biosynthesis, precursor 9 + UDP-N-acetyl-alpha-D-glucosamine(2-) -> H+ + keratan sulfate I biosynthesis, precursor 10 + UDP(3-) | Golgi apparatus | - | HGNC:15683 or HGNC:24139 or HGNC:15685 or HGNC:21727 or HGNC:24139 or HGNC:18811 or HGNC:13528 or HGNC:15629 or HGNC:15629 | -
S6T6g: galactose/N-acetylglucosamine 6-O-sulfotransferase, Golgi apparatus | keratan sulfate I biosynthesis, precursor 10 + 3'-phosphonato-5'-adenylyl sulfate(4-) -> H+ + keratan sulfate I biosynthesis, precursor 11 + adenosine 3',5'-bismonophosphate(4-) | Golgi apparatus | - | HGNC:1970 or HGNC:1972 or HGNC:1973 or HGNC:6938 | -
G14T9g: beta-N-acetylglucosaminylglycopeptide beta-1,4-galactosyltransferase, Golgi | keratan sulfate I biosynthesis, precursor 11 + UDP-D-galactose(2-) -> H+ + keratan sulfate I biosynthesis, precursor 12 + UDP(3-) | Golgi apparatus | - | HGNC:924 or HGNC:925 or HGNC:926 or HGNC:928 | -
AG13T8g: N-acetyllactosaminide beta-1,3-N-acetylglucosaminyltransferase, Golgi apparatus | keratan sulfate I biosynthesis, precursor 12 + UDP-N-acetyl-alpha-D-glucosamine(2-) -> H+ + keratan sulfate I biosynthesis, precursor 13 + UDP(3-) | Golgi apparatus | - | HGNC:15683 or HGNC:24139 or HGNC:15685 or HGNC:21727 or HGNC:24139 or HGNC:18811 or HGNC:13528 or HGNC:15629 or HGNC:15629 | -
S6T7g: galactose/N-acetylglucosamine 6-O-sulfotransferase, Golgi apparatus | keratan sulfate I biosynthesis, precursor 13 + 3'-phosphonato-5'-adenylyl sulfate(4-) -> H+ + keratan sulfate I biosynthesis, precursor 14 + adenosine 3',5'-bismonophosphate(4-) | Golgi apparatus | - | HGNC:1970 or HGNC:1972 or HGNC:1973 or HGNC:6938 | -
G14T10g: beta-N-acetylglucosaminylglycopeptide beta-1,4-galactosyltransferase, Golgi | keratan sulfate I biosynthesis, precursor 14 + UDP-D-galactose(2-) -> H+ + keratan sulfate I biosynthesis, precursor 15 + UDP(3-) | Golgi apparatus | - | HGNC:924 or HGNC:925 or HGNC:926 or HGNC:928 | -
AG13T9g: N-acetyllactosaminide beta-1,3-N-acetylglucosaminyltransferase, Golgi apparatus | keratan sulfate I biosynthesis, precursor 15 + UDP-N-acetyl-alpha-D-glucosamine(2-) -> H+ + keratan sulfate I biosynthesis, precursor 16 + UDP(3-) | Golgi apparatus | - | HGNC:21727 or HGNC:15683 or HGNC:13528 or HGNC:24139 or HGNC:15629 or HGNC:24139 or HGNC:15629 or HGNC:15685 or HGNC:18811 | -
S6T8g: galactose/N-acetylglucosamine 6-O-sulfotransferase, Golgi apparatus | keratan sulfate I biosynthesis, precursor 16 + 3'-phosphonato-5'-adenylyl sulfate(4-) -> H+ + keratan sulfate I biosynthesis, precursor 17 + adenosine 3',5'-bismonophosphate(4-) | Golgi apparatus | - | HGNC:1970 or HGNC:1972 or HGNC:1973 or HGNC:6938 | -
G14T11g: beta-N-acetylglucosaminylglycopeptide beta-1,4-galactosyltransferase, Golgi | keratan sulfate I biosynthesis, precursor 17 + UDP-D-galactose(2-) -> H+ + keratan sulfate I biosynthesis, precursor 18 + UDP(3-) | Golgi apparatus | - | HGNC:924 or HGNC:925 or HGNC:926 or HGNC:928 | -
AG13T10g: N-acetyllactosaminide beta-1,3-N-acetylglucosaminyltransferase, Golgi apparatus | keratan sulfate I biosynthesis, precursor 18 + UDP-N-acetyl-alpha-D-glucosamine(2-) -> H+ + keratan sulfate I biosynthesis, precursor 19 + UDP(3-) | Golgi apparatus | - | HGNC:15683 or HGNC:15629 or HGNC:15685 or HGNC:21727 or HGNC:24139 or HGNC:18811 or HGNC:24139 or HGNC:13528 or HGNC:15629 | -
S6T9g: galactose/N-acetylglucosamine 6-O-sulfotransferase, Golgi apparatus | keratan sulfate I biosynthesis, precursor 19 + 3'-phosphonato-5'-adenylyl sulfate(4-) -> H+ + keratan sulfate I biosynthesis, precursor 20 + adenosine 3',5'-bismonophosphate(4-) | Golgi apparatus | - | HGNC:1970 or HGNC:1972 or HGNC:1973 or HGNC:6938 | -
G14T12g: beta-N-acetylglucosaminylglycopeptide beta-1,4-galactosyltransferase, Golgi | keratan sulfate I biosynthesis, precursor 20 + UDP-D-galactose(2-) -> H+ + keratan sulfate I biosynthesis, precursor 21 + UDP(3-) | Golgi apparatus | - | HGNC:924 or HGNC:925 or HGNC:926 or HGNC:928 | -
AG13T11g: N-acetyllactosaminide beta-1,3-N-acetylglucosaminyltransferase, Golgi apparatus | keratan sulfate I biosynthesis, precursor 21 + UDP-N-acetyl-alpha-D-glucosamine(2-) -> H+ + keratan sulfate I biosynthesis, precursor 22 + UDP(3-) | Golgi apparatus | - | HGNC:15683 or HGNC:24139 or HGNC:15685 or HGNC:21727 or HGNC:24139 or HGNC:18811 or HGNC:13528 or HGNC:15629 or HGNC:15629 | -
S6T10g: galactose/N-acetylglucosamine 6-O-sulfotransferase, Golgi apparatus | keratan sulfate I biosynthesis, precursor 22 + 3'-phosphonato-5'-adenylyl sulfate(4-) -> H+ + keratan sulfate I biosynthesis, precursor 23 + adenosine 3',5'-bismonophosphate(4-) | Golgi apparatus | - | HGNC:1970 or HGNC:1972 or HGNC:1973 or HGNC:6938 | -
G14T13g: beta-N-acetylglucosaminylglycopeptide beta-1,4-galactosyltransferase, Golgi | keratan sulfate I biosynthesis, precursor 23 + UDP-D-galactose(2-) -> H+ + keratan sulfate I biosynthesis, precursor 24 + UDP(3-) | Golgi apparatus | - | HGNC:924 or HGNC:925 or HGNC:926 or HGNC:928 | -
AG13T12g: N-acetyllactosaminide beta-1,3-N-acetylglucosaminyltransferase, Golgi apparatus | keratan sulfate I biosynthesis, precursor 24 + UDP-N-acetyl-alpha-D-glucosamine(2-) -> H+ + keratan sulfate I biosynthesis, precursor 25 + UDP(3-) | Golgi apparatus | - | HGNC:15683 or HGNC:24139 or HGNC:15685 or HGNC:21727 or HGNC:24139 or HGNC:18811 or HGNC:13528 or HGNC:15629 or HGNC:15629 | -
S6T11g: galactose/N-acetylglucosamine 6-O-sulfotransferase, Golgi apparatus | keratan sulfate I biosynthesis, precursor 25 + 3'-phosphonato-5'-adenylyl sulfate(4-) -> H+ + keratan sulfate I biosynthesis, precursor 26 + adenosine 3',5'-bismonophosphate(4-) | Golgi apparatus | - | HGNC:1970 or HGNC:1972 or HGNC:1973 or HGNC:6938 | -
G14T14g: beta-N-acetylglucosaminylglycopeptide beta-1,4-galactosyltransferase, Golgi | keratan sulfate I biosynthesis, precursor 26 + UDP-D-galactose(2-) -> H+ + keratan sulfate I biosynthesis, precursor 27 + UDP(3-) | Golgi apparatus | - | HGNC:924 or HGNC:925 or HGNC:926 or HGNC:928 | -
AG13T13g: N-acetyllactosaminide beta-1,3-N-acetylglucosaminyltransferase, Golgi apparatus | keratan sulfate I biosynthesis, precursor 27 + UDP-N-acetyl-alpha-D-glucosamine(2-) -> H+ + keratan sulfate I biosynthesis, precursor 28 + UDP(3-) | Golgi apparatus | - | HGNC:15683 or HGNC:24139 or HGNC:15685 or HGNC:21727 or HGNC:24139 or HGNC:18811 or HGNC:13528 or HGNC:15629 or HGNC:15629 | -
S6T12g: galactose/N-acetylglucosamine 6-O-sulfotransferase, Golgi apparatus | keratan sulfate I biosynthesis, precursor 28 + 3'-phosphonato-5'-adenylyl sulfate(4-) -> H+ + keratan sulfate I biosynthesis, precursor 29 + adenosine 3',5'-bismonophosphate(4-) | Golgi apparatus | - | HGNC:1970 or HGNC:1972 or HGNC:1973 or HGNC:6938 | -
G14T15g: beta-N-acetylglucosaminylglycopeptide beta-1,4-galactosyltransferase, Golgi | keratan sulfate I biosynthesis, precursor 29 + UDP-D-galactose(2-) -> H+ + keratan sulfate I biosynthesis, precursor 30 + UDP(3-) | Golgi apparatus | - | HGNC:924 or HGNC:925 or HGNC:926 or HGNC:928 | -
AG13T14g: N-acetyllactosaminide beta-1,3-N-acetylglucosaminyltransferase, Golgi apparatus | keratan sulfate I biosynthesis, precursor 30 + UDP-N-acetyl-alpha-D-glucosamine(2-) -> H+ + keratan sulfate I biosynthesis, precursor 31 + UDP(3-) | Golgi apparatus | - | HGNC:15683 or HGNC:24139 or HGNC:15685 or HGNC:21727 or HGNC:24139 or HGNC:18811 or HGNC:13528 or HGNC:15629 or HGNC:15629 | -
S6T13g: galactose/N-acetylglucosamine 6-O-sulfotransferase, Golgi apparatus | keratan sulfate I biosynthesis, precursor 31 + 3'-phosphonato-5'-adenylyl sulfate(4-) -> H+ + keratan sulfate I biosynthesis, precursor 32 + adenosine 3',5'-bismonophosphate(4-) | Golgi apparatus | - | HGNC:1970 or HGNC:1972 or HGNC:1973 or HGNC:6938 | -
G14T16g: beta-N-acetylglucosaminylglycopeptide beta-1,4-galactosyltransferase, Golgi | keratan sulfate I biosynthesis, precursor 32 + UDP-D-galactose(2-) -> H+ + keratan sulfate I biosynthesis, precursor 33 + UDP(3-) | Golgi apparatus | - | HGNC:924 or HGNC:925 or HGNC:926 or HGNC:928 | -
AG13T15g: N-acetyllactosaminide beta-1,3-N-acetylglucosaminyltransferase, Golgi apparatus | keratan sulfate I biosynthesis, precursor 33 + UDP-N-acetyl-alpha-D-glucosamine(2-) -> H+ + keratan sulfate I biosynthesis, precursor 34 + UDP(3-) | Golgi apparatus | - | HGNC:15683 or HGNC:24139 or HGNC:15685 or HGNC:21727 or HGNC:24139 or HGNC:18811 or HGNC:13528 or HGNC:15629 or HGNC:15629 | -
S6T14g: galactose/N-acetylglucosamine 6-O-sulfotransferase, Golgi apparatus | keratan sulfate I biosynthesis, precursor 34 + 3'-phosphonato-5'-adenylyl sulfate(4-) -> H+ + keratan sulfate I biosynthesis, precursor 35 + adenosine 3',5'-bismonophosphate(4-) | Golgi apparatus | - | HGNC:1970 or HGNC:1972 or HGNC:1973 or HGNC:6938 | -
G14T17g: beta-N-acetylglucosaminylglycopeptide beta-1,4-galactosyltransferase, Golgi | keratan sulfate I biosynthesis, precursor 35 + UDP-D-galactose(2-) -> H+ + keratan sulfate I biosynthesis, precursor 36 + UDP(3-) | Golgi apparatus | - | HGNC:924 or HGNC:925 or HGNC:926 or HGNC:928 | -
S6T15g: galactose/N-acetylglucosamine 6-O-sulfotransferase, Golgi apparatus | keratan sulfate I biosynthesis, precursor 36 + 3'-phosphonato-5'-adenylyl sulfate(4-) -> H+ + keratan sulfate I + adenosine 3',5'-bismonophosphate(4-) | Golgi apparatus | - | HGNC:1969 or HGNC:1971 | -